A KEGG organism pathway
Organism: Kwoniella dendrophila (Eukaryotes > Fungi > Basidiomycetes > Tremellomycetes) (part 3 of 3)
The steps and any description are KEGG's general ones. This genome's genes are matched to them by orthology.

Further reactions
* 2-Polyprenyl-3-methyl-5-hydroxy-6-methoxy-1,4-benzoquinone <=> Ubiquinone. 2-Polyprenyl-3-methyl-5-hydroxy-6-methoxy-1,4-benzoquinone + S-Adenosyl-L-methionine <=> Ubiquinone + S-Adenosyl-L-homocysteine (R08781, EC 2.1.1.64). Catalysed by polyprenyldihydroxybenzoate methyltransferase / 3-demethylubiquinol 3-O-methyltransferase: L201_001965.
* 2-Polyprenyl-3-methyl-6-methoxy-1,4-benzoquinone <=> 2-Polyprenyl-3-methyl-5-hydroxy-6-methoxy-1,4-benzoquinone. 2-Polyprenyl-3-methyl-6-methoxy-1,4-benzoquinone + NADH + Oxygen <=> 2-Polyprenyl-3-methyl-5-hydroxy-6-methoxy-1,4-benzoquinone + NAD+ + H2O (R13408, EC 1.14.13.253). Catalysed by 3-demethoxyubiquinone 3-hydroxylase (NADH): L201_001989 (91092661).
* D-Fructose 6-phosphate <=> D-Fructose 1,6-bisphosphate. ATP + D-Fructose 6-phosphate <=> ADP + D-Fructose 1,6-bisphosphate (R00756, EC 2.7.1.11). Catalysed by 6-phosphofructokinase 1: L201_001744 (91092416).
* D-Fructose 1,6-bisphosphate <=> Glycerone phosphate + D-Glyceraldehyde 3-phosphate (R01068, EC 4.1.2.13). Catalysed by fructose-bisphosphate aldolase, class II: L201_000091 (91090763), L201_007296 (91097965).
* D-Glyceraldehyde 3-phosphate <=> Glycerone phosphate (R01015, EC 5.3.1.1). Catalysed by triosephosphate isomerase (TIM): L201_005792 (91096462).
* D-Glyceraldehyde 3-phosphate <=> 3-Phospho-D-glyceroyl phosphate. D-Glyceraldehyde 3-phosphate + Orthophosphate + NAD+ <=> 3-Phospho-D-glyceroyl phosphate + NADH + H+ (R01061, EC 1.2.1.12). Catalysed by glyceraldehyde 3-phosphate dehydrogenase (phosphorylating): L201_001451 (91092123), L201_006293 (91096962).
* D-Glyceraldehyde 3-phosphate + D-Fructose 6-phosphate <=> D-Erythrose 4-phosphate + D-Xylulose 5-phosphate. D-Fructose 6-phosphate + D-Glyceraldehyde 3-phosphate <=> D-Erythrose 4-phosphate + D-Xylulose 5-phosphate (R01067, EC 2.2.1.1). Catalysed by transketolase: L201_001940 (91092612).
* D-Glyceraldehyde 3-phosphate + Sedoheptulose 7-phosphate <=> D-Xylulose 5-phosphate + D-Ribose 5-phosphate. Sedoheptulose 7-phosphate + D-Glyceraldehyde 3-phosphate <=> D-Ribose 5-phosphate + D-Xylulose 5-phosphate (R01641, EC 2.2.1.1). Catalysed by transketolase: L201_001940.
* D-Ribose 5-phosphate <=> 5-Phospho-alpha-D-ribose 1-diphosphate. ATP + D-Ribose 5-phosphate <=> AMP + 5-Phospho-alpha-D-ribose 1-diphosphate (R01049, EC 2.7.6.1). Catalysed by ribose-phosphate pyrophosphokinase: L201_000891 (91091563), L201_005560 (91096230).
* D-Ribose 5-phosphate <=> D-Ribulose 5-phosphate (R01056, EC 5.3.1.6). Catalysed by ribose 5-phosphate isomerase A: L201_002158 (91092830); ribose 5-phosphate isomerase B: L201_007301 (91097970).
* D-Glyceraldehyde 3-phosphate + Sedoheptulose 7-phosphate <=> D-Erythrose 4-phosphate + D-Fructose 6-phosphate. Sedoheptulose 7-phosphate + D-Glyceraldehyde 3-phosphate <=> D-Erythrose 4-phosphate + D-Fructose 6-phosphate (R08575, EC 2.2.1.2). Catalysed by transaldolase: L201_000495 (91091167), L201_004780 (91095450).
* D-Fructose 6-phosphate <=> D-Fructose 1,6-bisphosphate. D-Fructose 1,6-bisphosphate + H2O <=> D-Fructose 6-phosphate + Orthophosphate (R00762, EC 3.1.3.11). Catalysed by fructose-1,6-bisphosphatase I: L201_004453 (91095123).
* L-2-Aminoadipate <=> 2-Oxoadipate. L-2-Aminoadipate + 2-Oxoglutarate <=> 2-Oxoadipate + L-Glutamate (R01939, EC 2.6.1.39). Catalysed by aromatic amino acid aminotransferase I / 2-aminoadipate transaminase: L201_003266, L201_004916, L201_006973.
* 2-Oxoadipate <=> Glutaryl-CoA. 2-Oxoadipate + CoA + NAD+ <=> Glutaryl-CoA + CO2 + NADH + H+ (R01933, EC 1.2.1.-). Catalysed by dihydrolipoyl dehydrogenase: L201_002128; 2-oxoglutarate dehydrogenase E2 component (dihydrolipoamide succinyltransferase): L201_000167; 2-oxoadipate dehydrogenase E1 component: L201_002586 (91093258).
* Glutaryl-CoA <=> Crotonoyl-CoA. Glutaryl-CoA + Electron-transferring flavoprotein <=> Crotonoyl-CoA + Reduced electron-transferring flavoprotein + CO2 (R02488, EC 1.3.8.6). Catalysed by glutaryl-CoA dehydrogenase: L201_007736 (91098404).
* L-2-Aminoadipate <=> L-2-Aminoadipate adenylate. L-2-Aminoadipate + ATP <=> L-2-Aminoadipate adenylate + Diphosphate (R03098, EC 1.2.1.95). Catalysed by L-2-aminoadipate reductase: L201_005291 (91095961).
* L-2-Aminoadipate adenylate <=> alpha-Aminoadipoyl-S-acyl enzyme. L-2-Aminoadipate adenylate + Holo-Lys2 <=> alpha-Aminoadipoyl-S-acyl enzyme + AMP (R04863, EC 1.2.1.95). Catalysed by L-2-aminoadipate reductase: L201_005291.
* alpha-Aminoadipoyl-S-acyl enzyme <=> L-2-Aminoadipate 6-semialdehyde. alpha-Aminoadipoyl-S-acyl enzyme + NADPH + H+ <=> L-2-Aminoadipate 6-semialdehyde + Holo-Lys2 + NADP+ (R04390, EC 1.2.1.95). Catalysed by L-2-aminoadipate reductase: L201_005291.
* L-2-Aminoadipate 6-semialdehyde <=> N6-(L-1,3-Dicarboxypropyl)-L-lysine. N6-(L-1,3-Dicarboxypropyl)-L-lysine + NAD+ + H2O <=> L-Glutamate + L-2-Aminoadipate 6-semialdehyde + NADH + H+ (R02313, EC 1.5.1.9). Catalysed by alpha-aminoadipic semialdehyde synthase: L201_004313 (91094983).
* N6-(L-1,3-Dicarboxypropyl)-L-lysine <=> L-Lysine. N6-(L-1,3-Dicarboxypropyl)-L-lysine + NAD+ + H2O <=> L-Lysine + 2-Oxoglutarate + NADH + H+ (R00715, EC 1.5.1.7). Catalysed by saccharopine dehydrogenase (NAD+, L-lysine forming): L201_003718 (91094388).
* N6-(L-1,3-Dicarboxypropyl)-L-lysine <=> L-Lysine. N6-(L-1,3-Dicarboxypropyl)-L-lysine + NADP+ + H2O <=> L-Lysine + 2-Oxoglutarate + NADPH + H+ (R00716, EC 1.5.1.8). Catalysed by alpha-aminoadipic semialdehyde synthase: L201_004313.
* L-2-Aminoadipate 6-semialdehyde <=> N6-(L-1,3-Dicarboxypropyl)-L-lysine. N6-(L-1,3-Dicarboxypropyl)-L-lysine + NADP+ + H2O <=> L-Glutamate + L-2-Aminoadipate 6-semialdehyde + NADPH + H+ (R02315, EC 1.5.1.10). Catalysed by spermidine synthase / saccharopine dehydrogenase (NADP+, L-glutamate-forming): L201_005400.
* L-2-Aminoadipate <=> L-2-Aminoadipate 6-semialdehyde. L-2-Aminoadipate 6-semialdehyde + NAD+ + H2O <=> L-2-Aminoadipate + NADH + H+ (R03102, EC 1.2.1.31). Catalysed by aldehyde dehydrogenase family 7 member A1: L201_007076.
* L-2-Aminoadipate <=> L-2-Aminoadipate 6-semialdehyde. L-2-Aminoadipate 6-semialdehyde + NADP+ + H2O <=> L-2-Aminoadipate + NADPH + H+ (R03103, EC 1.2.1.31). Catalysed by aldehyde dehydrogenase family 7 member A1: L201_007076.
* Cephalosporin C <=> (7R)-7-(5-Carboxy-5-oxopentanoyl)aminocephalosporinate. Cephalosporin C + H2O + Oxygen <=> (7R)-7-(5-Carboxy-5-oxopentanoyl)aminocephalosporinate + Ammonia + Hydrogen peroxide (R07400, EC 1.4.3.3). Catalysed by D-amino-acid oxidase: L201_005250 (91095920), L201_006012 (91096682), L201_008083 (91098751).
* S-Adenosyl-L-methionine <=> S-Adenosylmethioninamine. S-Adenosyl-L-methionine + H+ <=> S-Adenosylmethioninamine + CO2 (R00178, EC 4.1.1.50). Catalysed by S-adenosylmethionine decarboxylase: L201_004466 (91095136).
* L-Arginine <=> Urea + L-Ornithine. L-Arginine + H2O <=> L-Ornithine + Urea (R00551, EC 3.5.3.1). Catalysed by arginase: L201_005391 (91096061).
* Prephenate <=> 3-(4-Hydroxyphenyl)pyruvate. Prephenate + NADP+ <=> 3-(4-Hydroxyphenyl)pyruvate + CO2 + NADPH + H+ (R01730, EC 1.3.1.13). Catalysed by prephenate dehydrogenase (NADP+): L201_000493 (91091165).
* Isocitrate <=> 2-Oxoglutarate. Isocitrate + NAD+ <=> 2-Oxoglutarate + CO2 + NADH + H+ (R00709, EC 1.1.1.41). Catalysed by isocitrate dehydrogenase (NAD+): L201_001583 (91092255), L201_005095 (91095765).
* Isocitrate <=> Oxalosuccinate. Isocitrate + NADP+ <=> Oxalosuccinate + NADPH + H+ (R01899, EC 1.1.1.42). Catalysed by isocitrate dehydrogenase: L201_004801 (91095471).
* Oxalosuccinate <=> 2-Oxoglutarate. Oxalosuccinate <=> 2-Oxoglutarate + CO2 (R00268, EC 1.1.1.42). Catalysed by isocitrate dehydrogenase: L201_004801.
* (S)-Malate <=> Fumarate. (S)-Malate <=> Fumarate + H2O (R01082, EC 4.2.1.2). Catalysed by fumarate hydratase, class II: L201_002599 (91093271).
* D-Glucose 1-phosphate <=> alpha-D-Glucose 6-phosphate (R00959, EC 5.4.2.2). Catalysed by phosphoglucomutase: L201_003271 (91093941).
* alpha-D-Glucose 6-phosphate <=> beta-D-Glucose 6-phosphate (R02739, EC 5.1.3.15, 5.3.1.9). Catalysed by glucose-6-phosphate 1-epimerase: L201_000760 (91091432); glucose-6-phosphate isomerase: L201_004796 (91095466).
* beta-D-Glucose 6-phosphate <=> D-Glucono-1,5-lactone 6-phosphate. beta-D-Glucose 6-phosphate + NADP+ <=> D-Glucono-1,5-lactone 6-phosphate + NADPH + H+ (R02736, EC 1.1.1.363, 1.1.1.49). Catalysed by glucose-6-phosphate 1-dehydrogenase: L201_005572 (91096242).
* D-Glucono-1,5-lactone 6-phosphate <=> 6-Phospho-D-gluconate. D-Glucono-1,5-lactone 6-phosphate + H2O <=> 6-Phospho-D-gluconate (R02035, EC 3.1.1.31). Catalysed by 6-phosphogluconolactonase: L201_003372 (91094042), L201_005717 (91096387).
* 6-Phospho-D-gluconate <=> D-Ribulose 5-phosphate. 6-Phospho-D-gluconate + NADP+ <=> D-Ribulose 5-phosphate + CO2 + NADPH + H+ (R01528, EC 1.1.1.44). Catalysed by 6-phosphogluconate dehydrogenase: L201_000758 (91091430), L201_001278 (91091950).
* 6-Phospho-D-gluconate <=> D-Ribulose 5-phosphate. 6-Phospho-D-gluconate + NAD+ <=> D-Ribulose 5-phosphate + CO2 + NADH + H+ (R10221, EC 1.1.1.343). Catalysed by 6-phosphogluconate dehydrogenase: L201_000758, L201_001278.
* beta-D-Glucose 6-phosphate <=> D-Glucono-1,5-lactone 6-phosphate. beta-D-Glucose 6-phosphate + NAD+ <=> D-Glucono-1,5-lactone 6-phosphate + NADH + H+ (R10907, EC 1.1.1.363). Catalysed by glucose-6-phosphate 1-dehydrogenase: L201_005572.
* alpha-D-Glucose 6-phosphate <=> beta-D-Fructose 6-phosphate (R02740, EC 5.3.1.9). Catalysed by glucose-6-phosphate isomerase: L201_004796.
* alpha-D-Glucose 6-phosphate <=> D-Fructose 6-phosphate (R13199, EC 5.3.1.9). Catalysed by glucose-6-phosphate isomerase: L201_004796.
* D-Glucose 1-phosphate <=> D-Glucose 6-phosphate (R08639, EC 5.4.2.2). Catalysed by phosphoglucomutase: L201_003271.
* D-Glucose 6-phosphate <=> D-Glucose. ATP + D-Glucose <=> ADP + D-Glucose 6-phosphate (R00299, EC 2.7.1.1). Catalysed by hexokinase: L201_002480 (91093152), L201_004920 (91095590).
* D-Glucono-1,5-lactone <=> D-Gluconic acid. D-Glucono-1,5-lactone + H2O <=> D-Gluconic acid (R01519, EC 3.1.1.17). Catalysed by gluconolactonase: L201_000638 (91091310), L201_001651 (91092323).
* D-Gluconic acid <=> 6-Phospho-D-gluconate. ATP + D-Gluconic acid <=> ADP + 6-Phospho-D-gluconate (R01737, EC 2.7.1.12). Catalysed by gluconokinase: L201_001955 (91092627).
* D-Glucose 6-phosphate <=> D-Fructose 6-phosphate (R00771, EC 5.3.1.9). Catalysed by glucose-6-phosphate isomerase: L201_004796.
* D-Glucose 6-phosphate <=> 1D-myo-Inositol 3-phosphate (R07324, EC 5.5.1.4). Catalysed by myo-inositol-1-phosphate synthase: L201_002807 (91093478).
* 1D-myo-Inositol 3-phosphate <=> myo-Inositol. 1D-myo-Inositol 3-phosphate + H2O <=> myo-Inositol + Orthophosphate (R01187, EC 3.1.3.25). Catalysed by myo-inositol-1(or 4)-monophosphatase: L201_007321 (91097990), L201_007746 (91098414).
* myo-Inositol <=> 2,4,6/3,5-Pentahydroxycyclohexanone. myo-Inositol + NAD+ <=> 2,4,6/3,5-Pentahydroxycyclohexanone + NADH + H+ (R01183, EC 1.1.1.18). Catalysed by myo-inositol 2-dehydrogenase / D-chiro-inositol 1-dehydrogenase: L201_002325 (91092997).
* Starch <=> D-Glucose 1-phosphate. Starch + Orthophosphate <=> Amylose + D-Glucose 1-phosphate (R02111, EC 2.4.1.1). Catalysed by glycogen phosphorylase: L201_006270 (91096939); glycogen debranching enzyme: L201_001494 (91092166).
* Starch <=> Maltose + Dextrin. Starch <=> Dextrin + Maltose (R02112, EC 3.2.1.1). Catalysed by alpha-amylase: L201_000378 (91091050), L201_000472 (91091144), L201_004421 (91095091), L201_005647 (91096317), L201_006906 (91097575).
* Maltodextrin <=> Maltose. Maltodextrin + H2O <=> Maltose (R11262, EC 3.2.1.1). Catalysed by alpha-amylase: L201_000378, L201_000472, L201_004421, L201_005647, L201_006906.
* alpha,alpha-Trehalose <=> D-Glucose. alpha,alpha-Trehalose + H2O <=> 2 D-Glucose (R00010, EC 3.2.1.28). Catalysed by alpha,alpha-trehalase: L201_004923 (91095593), L201_005480 (91096150).
* L-Homoserine <=> O-Succinyl-L-homoserine. Succinyl-CoA + L-Homoserine <=> CoA + O-Succinyl-L-homoserine (R01777, EC 2.3.1.46). Catalysed by homoserine O-acetyltransferase/O-succinyltransferase: L201_004079 (91094749).
* O-Succinyl-L-homoserine <=> Succinate + L-Cystathionine. O-Succinyl-L-homoserine + L-Cysteine <=> L-Cystathionine + Succinate (R03260, EC 2.5.1.48). Catalysed by cystathionine gamma-synthase: L201_002691 (91093363).
* Succinate <=> Succinyl-CoA. GTP + Succinate + CoA <=> GDP + Orthophosphate + Succinyl-CoA (R00432, EC 6.2.1.4). Catalysed by succinyl-CoA synthetase alpha subunit: L201_005405 (91096075); succinyl-CoA synthetase beta subunit: L201_007022 (91097691).
* Succinate <=> Succinyl-CoA. ITP + Succinate + CoA <=> IDP + Orthophosphate + Succinyl-CoA (R00727, EC 6.2.1.4). Catalysed by succinyl-CoA synthetase alpha subunit: L201_005405; succinyl-CoA synthetase beta subunit: L201_007022.
* Succinate <=> Fumarate. Quinone + Succinate <=> Hydroquinone + Fumarate (R02164, EC 1.3.5.1). Catalysed by succinate dehydrogenase (ubiquinone) flavoprotein subunit: L201_006561 (91097230); succinate dehydrogenase (ubiquinone) iron-sulfur subunit: L201_007805 (91098473); succinate dehydrogenase (ubiquinone) cytochrome b560 subunit: L201_004113 (91094783); succinate dehydrogenase (ubiquinone) membrane anchor subunit: L201_000094 (91090766).
* L-Threonine <=> Glycine. L-Threonine <=> Glycine + Acetaldehyde (R00751, EC 4.1.2.48). Catalysed by threonine aldolase: L201_001036 (91091708).
* L-Threonine <=> 2-Oxobutanoate. L-Threonine <=> 2-Oxobutanoate + Ammonia (R00996, EC 4.3.1.19). Catalysed by threonine dehydratase: L201_000782, L201_003822; L-serine/L-threonine ammonia-lyase: L201_005201, L201_006461, L201_006512.
* Fe-coproporphyrin III <=> Coproporphyrin III. Fe-coproporphyrin III + 2 H+ <=> Coproporphyrin III + Fe2+ (R11329, EC 4.99.1.9). Catalysed by protoporphyrin/coproporphyrin ferrochelatase: L201_005999.
* Aminofructose 6-phosphate <=> Iminoerythrose 4-phosphate. Aminofructose 6-phosphate + D-Ribose 5-phosphate <=> Iminoerythrose 4-phosphate + Sedoheptulose 7-phosphate (R06590, EC 2.2.1.1). Catalysed by transketolase: L201_001940.
* Cadaverine <=> 5-Aminopentanal. Cadaverine + H2O + Oxygen <=> 5-Aminopentanal + Ammonia + Hydrogen peroxide (R06740, EC 1.4.3.21). Catalysed by primary-amine oxidase: L201_003854, L201_005413, L201_005874.
* AMP <=> ADP. ATP + AMP <=> 2 ADP (R00127, EC 2.7.4.3). Catalysed by adenylate kinase: L201_000477 (91091149); adenylate kinase: L201_002550 (91093222).
* AMP <=> IMP. AMP + H2O <=> IMP + Ammonia (R00181, EC 3.5.4.6). Catalysed by AMP deaminase: L201_001139 (91091811).
* IMP <=> 1-(5'-Phosphoribosyl)-5-formamido-4-imidazolecarboxamide. IMP + H2O <=> 1-(5'-Phosphoribosyl)-5-formamido-4-imidazolecarboxamide (R01127, EC 3.5.4.10). Catalysed by phosphoribosylaminoimidazolecarboxamide formyltransferase / IMP cyclohydrolase: L201_007043 (91097712).
* Xanthosine 5'-phosphate <=> Xanthosine. Xanthosine 5'-phosphate + H2O <=> Xanthosine + Orthophosphate (R02719, EC 3.1.3.5). Catalysed by 5'-nucleotidase: L201_006393 (91097062).
* AMP <=> ADP. Nucleoside triphosphate + AMP <=> NDP + ADP (R00333, EC 2.7.4.10). Catalysed by nucleoside-triphosphate--adenylate kinase: L201_001920 (91092592).
* Sulfate <=> Adenylyl sulfate. ATP + Sulfate <=> Diphosphate + Adenylyl sulfate (R00529, EC 2.7.7.4). Catalysed by sulfate adenylyltransferase: L201_006613 (91097282).
* L-Asparagine <=> L-Aspartate. ATP + L-Aspartate + L-Glutamine + H2O <=> AMP + Diphosphate + L-Asparagine + L-Glutamate (R00578, EC 6.3.5.4). Catalysed by asparagine synthase (glutamine-hydrolysing): L201_002960 (91093631).
* Ethanol <=> Acetaldehyde. Ethanol + NADP+ <=> Acetaldehyde + NADPH + H+ (R00746, EC 1.1.1.2). Catalysed by alcohol dehydrogenase (NADP+): L201_001845 (91092517), L201_002910 (91093581), L201_003566 (91094236), L201_007543 (91098211).
* Ethanol <=> Acetaldehyde. Ethanol + NAD+ <=> Acetaldehyde + NADH + H+ (R00754, EC 1.1.1.1). Catalysed by S-(hydroxymethyl)glutathione dehydrogenase / alcohol dehydrogenase: L201_004591 (91095261).
* 5-Phosphoribosylamine <=> 5-Phospho-alpha-D-ribose 1-diphosphate. 5-Phosphoribosylamine + Diphosphate + L-Glutamate <=> L-Glutamine + 5-Phospho-alpha-D-ribose 1-diphosphate + H2O (R01072, EC 2.4.2.14). Catalysed by amidophosphoribosyltransferase: L201_001031 (91091703).
* L-Leucine <=> 4-Methyl-2-oxopentanoate. L-Leucine + 2-Oxoglutarate <=> 4-Methyl-2-oxopentanoate + L-Glutamate (R01090, EC 2.6.1.42). Catalysed by branched-chain amino acid aminotransferase: L201_003257, L201_005194.
* Butanoyl-CoA <=> Crotonoyl-CoA. Butanoyl-CoA + FAD <=> FADH2 + Crotonoyl-CoA (R01175, EC 1.3.3.6, 1.3.8.7). Catalysed by acyl-CoA oxidase: L201_005272; acyl-CoA dehydrogenase: L201_000654 (91091326), L201_001724 (91092396); short-chain 2-methylacyl-CoA dehydrogenase: L201_003575 (91094245).
* L-Asparagine <=> 3-Cyano-L-alanine. L-Asparagine <=> 3-Cyano-L-alanine + H2O (R01267, EC 3.5.5.4, 4.2.1.65). Catalysed by beta-cyano-L-alanine hydratase/nitrilase: L201_004222.
* alpha-D-Glucose <=> beta-D-Glucose (R01602, EC 5.1.3.3). Catalysed by aldose 1-epimerase: L201_004568 (91095238), L201_005877 (91096547).
* beta-D-Glucose <=> beta-D-Glucose 6-phosphate. ATP + beta-D-Glucose <=> ADP + beta-D-Glucose 6-phosphate (R01600, EC 2.7.1.1). Catalysed by hexokinase: L201_002480, L201_004920.
* Apo-[acyl-carrier protein] <=> Acyl-carrier protein. CoA + Apo-[acyl-carrier protein] <=> Adenosine 3',5'-bisphosphate + Acyl-carrier protein (R01625, EC 2.7.8.7). Catalysed by holo-[acyl-carrier protein] synthase: L201_006514 (91097183).
* alpha-D-Glucose <=> alpha-D-Glucose 6-phosphate. ATP + alpha-D-Glucose <=> ADP + alpha-D-Glucose 6-phosphate (R01786, EC 2.7.1.1). Catalysed by hexokinase: L201_002480, L201_004920.
* Homoisocitrate <=> 2-Oxoadipate. Homoisocitrate + NAD+ <=> 2-Oxoadipate + CO2 + NADH + H+ (R01934, EC 1.1.1.87). Catalysed by homoisocitrate dehydrogenase: L201_003393 (91094063).
* (S)-3-Hydroxybutanoyl-CoA <=> Acetoacetyl-CoA. (S)-3-Hydroxybutanoyl-CoA + NAD+ <=> Acetoacetyl-CoA + NADH + H+ (R01975, EC 1.1.1.35). Catalysed by 3-hydroxyacyl-CoA dehydrogenase: L201_002328 (91093000), L201_006687 (91097356).
* 2-Hexaprenyl-3-methyl-5-hydroxy-6-methoxy-1,4-benzoquinone <=> Ubiquinone-6. 2-Hexaprenyl-3-methyl-5-hydroxy-6-methoxy-1,4-benzoquinone + S-Adenosyl-L-methionine <=> Ubiquinone-6 + S-Adenosyl-L-homocysteine (R02175, EC 2.1.1.64). Catalysed by polyprenyldihydroxybenzoate methyltransferase / 3-demethylubiquinol 3-O-methyltransferase: L201_001965.
* N-Acetylornithine <=> N-Acetyl-L-glutamate 5-semialdehyde. N-Acetylornithine + 2-Oxoglutarate <=> N-Acetyl-L-glutamate 5-semialdehyde + L-Glutamate (R02283, EC 2.6.1.11). Catalysed by acetylornithine aminotransferase: L201_007250 (91097919).
* Prunasin <=> Mandelonitrile. Prunasin + H2O <=> Mandelonitrile + D-Glucose (R02558, EC 3.2.1.21). Catalysed by beta-glucosidase: L201_004067, L201_007549; beta-glucosidase: L201_001177, L201_002337, L201_003841, L201_004865, L201_005532.
* Prunasin <=> Amygdalin. Prunasin + D-Glucose <=> Amygdalin + H2O (R02985, EC 3.2.1.21). Catalysed by beta-glucosidase: L201_004067, L201_007549; beta-glucosidase: L201_001177, L201_002337, L201_003841, L201_004865, L201_005532.
* (S)-3-Hydroxybutanoyl-CoA <=> Crotonoyl-CoA. (S)-3-Hydroxybutanoyl-CoA <=> Crotonoyl-CoA + H2O (R03026, EC 4.2.1.17). Catalysed by enoyl-CoA hydratase: L201_003904 (91094574).
* (S)-2-Methylbutanoyl-CoA <=> 2-Methylbut-2-enoyl-CoA. (S)-2-Methylbutanoyl-CoA + Acceptor <=> 2-Methylbut-2-enoyl-CoA + Reduced acceptor (R03172, EC 1.3.8.5, 1.3.8.7). Catalysed by acyl-CoA dehydrogenase: L201_000654, L201_001724; short-chain 2-methylacyl-CoA dehydrogenase: L201_003575.
* Links (S)-2-Methylbutanoyl-CoA and CoA. (S)-2-Methylbutanoyl-CoA + Enzyme N6-(dihydrolipoyl)lysine <=> CoA + [Dihydrolipoyllysine-residue (2-methylpropanoyl)transferase] S-(2-methylbutanoyl)dihydrolipoyllysine (R03174, EC 2.3.1.168). Catalysed by 2-oxoisovalerate dehydrogenase E2 component (dihydrolipoyl transacylase): L201_005110 (91095780).
* 5-Phosphoribosylamine <=> 5'-Phosphoribosylglycinamide. ATP + 5-Phosphoribosylamine + Glycine <=> ADP + Orthophosphate + 5'-Phosphoribosylglycinamide (R04144, EC 6.3.4.13). Catalysed by phosphoribosylamine--glycine ligase / phosphoribosylformylglycinamidine cyclo-ligase: L201_003270 (91093940).
* 5'-Phosphoribosylglycinamide <=> 5'-Phosphoribosyl-N-formylglycinamide. 10-Formyltetrahydrofolate + 5'-Phosphoribosylglycinamide <=> Tetrahydrofolate + 5'-Phosphoribosyl-N-formylglycinamide (R04325, EC 2.1.2.2). Catalysed by phosphoribosylglycinamide formyltransferase: L201_000971 (91091643).
* 5'-Phosphoribosyl-N-formylglycinamide <=> 2-(Formamido)-N1-(5'-phosphoribosyl)acetamidine. ATP + 5'-Phosphoribosyl-N-formylglycinamide + L-Glutamine + H2O <=> ADP + Orthophosphate + 2-(Formamido)-N1-(5'-phosphoribosyl)acetamidine + L-Glutamate (R04463, EC 6.3.5.3). Catalysed by phosphoribosylformylglycinamidine synthase: L201_006553 (91097222).
* 2-(Formamido)-N1-(5'-phosphoribosyl)acetamidine <=> Aminoimidazole ribotide. ATP + 2-(Formamido)-N1-(5'-phosphoribosyl)acetamidine <=> ADP + Orthophosphate + Aminoimidazole ribotide (R04208, EC 6.3.3.1). Catalysed by phosphoribosylamine--glycine ligase / phosphoribosylformylglycinamidine cyclo-ligase: L201_003270.
* 1-(5'-Phosphoribosyl)-5-amino-4-(N-succinocarboxamide)-imidazole <=> 1-(5'-Phosphoribosyl)-5-amino-4-imidazolecarboxamide. 1-(5'-Phosphoribosyl)-5-amino-4-(N-succinocarboxamide)-imidazole <=> Fumarate + 1-(5'-Phosphoribosyl)-5-amino-4-imidazolecarboxamide (R04559, EC 4.3.2.2). Catalysed by adenylosuccinate lyase: L201_007741 (91098409).
* 1-(5'-Phosphoribosyl)-5-amino-4-imidazolecarboxamide <=> 1-(5'-Phosphoribosyl)-5-formamido-4-imidazolecarboxamide. 10-Formyltetrahydrofolate + 1-(5'-Phosphoribosyl)-5-amino-4-imidazolecarboxamide <=> Tetrahydrofolate + 1-(5'-Phosphoribosyl)-5-formamido-4-imidazolecarboxamide (R04560, EC 2.1.2.3). Catalysed by phosphoribosylaminoimidazolecarboxamide formyltransferase / IMP cyclohydrolase: L201_007043.
* (2S,3S)-3-Hydroxy-2-methylbutanoyl-CoA <=> 2-Methylacetoacetyl-CoA. (2S,3S)-3-Hydroxy-2-methylbutanoyl-CoA + NAD+ <=> 2-Methylacetoacetyl-CoA + NADH + H+ (R04203, EC 1.1.1.35). Catalysed by 3-hydroxyacyl-CoA dehydrogenase: L201_002328, L201_006687.
* (2S,3S)-3-Hydroxy-2-methylbutanoyl-CoA <=> 2-Methylbut-2-enoyl-CoA. (2S,3S)-3-Hydroxy-2-methylbutanoyl-CoA <=> 2-Methylbut-2-enoyl-CoA + H2O (R04204, EC 4.2.1.17). Catalysed by enoyl-CoA hydratase: L201_003904.
* Homoisocitrate <=> (Z)-But-1-ene-1,2,4-tricarboxylate. Homoisocitrate <=> (Z)-But-1-ene-1,2,4-tricarboxylate + H2O (R04371, EC 4.2.1.36). Catalysed by homoaconitate hydratase: L201_000657 (91091329).
* Lathosterol <=> 7-Dehydrocholesterol. Lathosterol + 2 Ferrocytochrome b5 + Oxygen + 2 H+ <=> 7-Dehydrocholesterol + 2 Ferricytochrome b5 + 2 H2O (R07215, EC 1.14.19.20). Catalysed by Delta7-sterol 5-desaturase: L201_005144.
* Very-long-chain (3R)-3-hydroxyacyl-CoA <=> Very-long-chain 3-oxoacyl-CoA. Very-long-chain (3R)-3-hydroxyacyl-CoA + NADP+ <=> Very-long-chain 3-oxoacyl-CoA + NADPH + H+ (R10826, EC 1.1.1.330). Catalysed by 17beta-estradiol 17-dehydrogenase / very-long-chain 3-oxoacyl-CoA reductase: L201_003896 (91094566).
* Very-long-chain (3R)-3-hydroxyacyl-CoA <=> Very-long-chain trans-2,3-dehydroacyl-CoA. Very-long-chain (3R)-3-hydroxyacyl-CoA <=> Very-long-chain trans-2,3-dehydroacyl-CoA + H2O (R10827, EC 4.2.1.134). Catalysed by very-long-chain (3R)-3-hydroxyacyl-CoA dehydratase: L201_008076 (91098744).
* Very-long-chain trans-2,3-dehydroacyl-CoA <=> Very-long-chain acyl-CoA. Very-long-chain acyl-CoA + NADP+ <=> Very-long-chain trans-2,3-dehydroacyl-CoA + NADPH + H+ (R10828, EC 1.3.1.93). Catalysed by very-long-chain enoyl-CoA reductase: L201_007689 (91098357).
* UDP-glucose <=> D-Glucose 1-phosphate. UTP + D-Glucose 1-phosphate <=> Diphosphate + UDP-glucose (R00289, EC 2.7.7.9). Catalysed by UTP--glucose-1-phosphate uridylyltransferase: L201_001084 (91091756).
* UDP-glucose <=> Amylose. UDP-glucose + Amylose <=> UDP + Amylose (R00292, EC 2.4.1.11). Catalysed by glycogen synthase: L201_001840 (91092512); glycogenin: L201_000336 (91091008).
* D-Fructose <=> D-Fructose 6-phosphate. ATP + D-Fructose <=> ADP + D-Fructose 6-phosphate (R00760, EC 2.7.1.1). Catalysed by hexokinase: L201_002480, L201_004920.
* Sucrose <=> D-Fructose. Sucrose + H2O <=> D-Fructose + D-Glucose (R00801, EC 3.2.1.20). Catalysed by alpha-glucosidase: L201_000860 (91091532), L201_002514 (91093186), L201_002519 (91093191), L201_008064 (91098732).
* UDP-glucose <=> alpha,alpha'-Trehalose 6-phosphate. UDP-glucose + alpha-D-Glucose 6-phosphate <=> UDP + alpha,alpha'-Trehalose 6-phosphate (R02737, EC 2.4.1.15). Catalysed by trehalose 6-phosphate synthase/phosphatase: L201_004961 (91095631).
* alpha,alpha'-Trehalose 6-phosphate <=> alpha,alpha-Trehalose. alpha,alpha'-Trehalose 6-phosphate + H2O <=> alpha,alpha-Trehalose + Orthophosphate (R02778, EC 3.1.3.12). Catalysed by trehalose 6-phosphate synthase/phosphatase: L201_004961.
* (S)-3-Methyl-2-oxopentanoic acid + Enzyme N6-(lipoyl)lysine <=> [Dihydrolipoyllysine-residue (2-methylpropanoyl)transferase] S-(2-methylbutanoyl)dihydrolipoyllysine + CO2 (R04225, EC 1.2.4.4). Catalysed by 2-oxoisovalerate dehydrogenase E1 component subunit alpha: L201_007668 (91098336); 2-oxoisovalerate dehydrogenase E1 component subunit beta: L201_004089 (91094759).
* Prephytoene diphosphate <=> all-trans-Phytoene + Diphosphate (R07270, EC 2.5.1.32). Catalysed by 15-cis-phytoene synthase / lycopene beta-cyclase: L201_004690.
* Episterol + 2 Ferrocytochrome b5 + Oxygen + 2 H+ <=> 5,7,24(28)-Ergostatrienol + 2 Ferricytochrome b5 + 2 H2O (R07505). Catalysed by Delta7-sterol 5-desaturase: L201_005144.
* Enzyme N6-(dihydrolipoyl)lysine + NAD+ <=> Enzyme N6-(lipoyl)lysine + NADH + H+ (R07618, EC 1.8.1.4). Catalysed by dihydrolipoyl dehydrogenase: L201_002128.

Other genes on the map
* L201_001759 (91092431): pyruvate decarboxylase [K01568; EC 4.1.1.1]

This pathway is Biosynthesis of secondary metabolites - Kwoniella dendrophila.
KEGG pathway kep01110

Modules complete in this genome
* Valine/isoleucine biosynthesis, pyruvate => valine / 2-oxobutanoate => isoleucine (M00019)
* Shikimate pathway, phosphoenolpyruvate + erythrose-4P => chorismate (M00022)
* Tryptophan biosynthesis, chorismate => tryptophan (M00023)
* C10-C20 isoprenoid biosynthesis, non-plant eukaryotes (M00367)
* Histidine biosynthesis, PRPP => histidine (M00026)
* Glyoxylate cycle (M00012)
* Ergocalciferol biosynthesis, FPP => ergosterol/ergocalciferol (M00102)
* Threonine biosynthesis, aspartate => homoserine => threonine (M00018)
* Lycopene biosynthesis, geranylgeranyl-PP => lycopene (M00097)
* Leucine biosynthesis, 2-oxoisovalerate => 2-oxoisocaproate (M00432)
* Heme biosynthesis, animals and fungi, glycine => heme (M00868)
